GCA_003086385 (mjrimon/Sulfolobus-panGEM): 4-hydroxybenzoate biosynthesis III (plants)
Organism: an organism or community that the file does not name
19 reactions and 1 gene.
The model file names no subsystems; reactions are grouped by the subsystem or pathway that their identifiers have in BiGG, VMH, KEGG or MetaCyc, so a group may be only a fragment of its pathway.

1. (S)-3-Hydroxybutanoyl-CoA:NAD+ oxidoreductase (rxn01451_c0), EC 1.1.1.35
   NAD + (S)-3-Hydroxybutyryl-CoA <=> H+ + NADH + Acetoacetyl-CoA  (cytosol)
   Genes: gp_WP_011278437_1

2. (S)-3-Hydroxyhexadecanoyl-CoA:NAD+ oxidoreductase (rxn03239_c0), EC 1.1.1.35
   NAD + (S)-3-Hydroxyhexadecanoyl-CoA <=> H+ + NADH + 3-Oxopalmitoyl-CoA  (cytosol)
   Genes: gp_WP_011278437_1

3. (S)-3-Hydroxydodecanoyl-CoA:NAD+ oxidoreductase (rxn03242_c0), EC 1.1.1.35
   NAD + (S)-3-Hydroxydodecanoyl-CoA <=> H+ + NADH + 3-Oxododecanoyl-CoA  (cytosol)
   Genes: gp_WP_011278437_1

4. (S)-Hydroxydecanoyl-CoA:NAD+ oxidoreductase (rxn03244_c0), EC 1.1.1.35
   NAD + (S)-Hydroxydecanoyl-CoA <=> H+ + NADH + 3-Oxodecanoyl-CoA  (cytosol)
   Genes: gp_WP_011278437_1

5. (S)-Hydroxyoctanoyl-CoA:NAD+ oxidoreductase (rxn03246_c0), EC 1.1.1.35
   NAD + (S)-Hydroxyoctanoyl-CoA <=> H+ + NADH + 3-Oxooctanoyl-CoA  (cytosol)
   Genes: gp_WP_011278437_1

6. (S)-Hydroxyhexanoyl-CoA:NAD+ oxidoreductase (rxn03249_c0), EC 1.1.1.35
   NAD + (S)-Hydroxyhexanoyl-CoA <=> H+ + NADH + 3-Oxohexanoyl-CoA  (cytosol)
   Genes: gp_WP_011278437_1

7. 3alpha,7alpha,24-trihydroxy-5beta-cholestanoyl-CoA:NAD+ oxidoreductase (rxn03287_c0), EC 1.1.1.35
   NAD + 3alpha,7alpha,24-Trihydroxy-5beta-cholestanoyl-CoA <=> H+ + NADH + 3alpha,7alpha-Dihydroxy-5beta-24-oxocholestanoyl-CoA  (cytosol)
   Genes: gp_WP_011278437_1

8. 3alpha,7alpha,12alpha,24-tetrahydroxy-5beta-cholestanoyl-CoA:NAD+ oxidoreductase (rxn03289_c0), EC 1.1.1.35
   NAD + 3alpha,7alpha,12alpha,24-Tetrahydroxy-5beta-cholestanoyl-CoA <=> H+ + NADH + 3alpha,7alpha,12alpha-Trihydroxy-5beta-24-oxocholestanoyl-CoA  (cytosol)
   Genes: gp_WP_011278437_1

9. 3alpha,7alpha,12alpha,24-tetrahydroxy-5beta-cholestanoyl-CoA:NAD+ oxidoreductase (rxn15495_c0), EC 1.1.1.35
   NAD + (24R,25R)-3alpha,7alpha,12alpha,24-Tetrahydroxy-5beta-cholestan-26- oyl-CoA <=> H+ + NADH + 3alpha,7alpha,12alpha-Trihydroxy-5beta-24-oxocholestanoyl-CoA  (cytosol)
   Genes: gp_WP_011278437_1

10. (3S)-3-Hydroxyacyl-CoA:NAD+ oxidoreductase (rxn03860_c0), EC 1.1.1.35
   NAD + (Hydroxymethylphenyl)succinyl-CoA <=> H+ + NADH + Benzoylsuccinyl-CoA  (cytosol)
   Genes: gp_WP_011278437_1

11. (S)-3-hydroxyacyl-CoA:NAD+ oxidoreductase (rxn04750_c0), EC 1.1.1.35
   H+ + NADH + 3-Oxoadipyl-CoA => NAD + (3S)-3-Hydroxyadipyl-CoA  (cytosol)
   Genes: gp_WP_011278437_1

12. (3S)-3-Hydroxyacyl-CoA:NAD+ oxidoreductase (rxn06037_c0), EC 1.1.1.35
   NAD + (S)-3-Hydroxyacyl-CoA <=> H+ + NADH + 3-Oxoacyl-CoA  (cytosol)
   Genes: gp_WP_011278437_1

13. (S)-3-Hydroxytetradecanoyl-CoA:NAD+ oxidoreductase (rxn06777_c0), EC 1.1.1.35
   H+ + NADH + 3-Oxotetradecanoyl-CoA => NAD + (S)-3-Hydroxytetradecanoyl-CoA  (cytosol)
   Genes: gp_WP_011278437_1

14. rxn07680 (rxn07680_c0), EC 1.1.1.35
   NAD + 3-Hydroxy-OPC8-CoA <=> H+ + NADH + 3-Oxo-OPC8-CoA  (cytosol)
   Genes: gp_WP_011278437_1

15. rxn07684 (rxn07684_c0), EC 1.1.1.35
   NAD + 3-Hydroxy-OPC6-CoA <=> H+ + NADH + 3-Oxo-OPC6-CoA  (cytosol)
   Genes: gp_WP_011278437_1

16. rxn07688 (rxn07688_c0), EC 1.1.1.35
   NAD + 3-Hydroxy-OPC4-CoA <=> H+ + NADH + 3-Oxo-OPC4-CoA  (cytosol)
   Genes: gp_WP_011278437_1

17. 3-hydroxy-5-methylhex-4-enoyl-CoA:NAD+ oxidoreductase (rxn07883_c0), EC 1.1.1.35
   NAD + 3-Hydroxy-5-methylhex-4-enoyl-CoA <=> H+ + NADH + 5-Methyl-3-oxo-4-hexenoyl-CoA  (cytosol)
   Genes: gp_WP_011278437_1

18. 3-hydroxyacyl-CoA dehydrogenase (3-oxooctadecanoyl-CoA) (rxn08700_c0), EC 1.1.1.35
   NAD + (S)-3-Hydroxyoctadecanoyl-CoA => H+ + NADH + 3-Oxostearoyl-CoA  (cytosol)
   Genes: gp_WP_011278437_1

19. 3-Hydroxy-2-methylpropanoate:NAD+ oxidoreductase (rxn15510_c0), EC 1.1.1.35
   NAD + (2R)-3-hydroxy-2-methylpropanoate <=> H+ + NADH + (2S)-2-methyl-3-oxopropanoate  (cytosol)
   Genes: gp_WP_011278437_1